A KEGG organism pathway
Organism: Staphylococcus aureus 08BA02176 (LA-MRSA) (Prokaryotes > Bacteria > Bacilli > Staphylococcus)
The steps and any description are KEGG's general ones. This genome's genes are matched to them by orthology.

[Genes]
C248_1968: putative exonuclease [K02342; EC 2.7.7.7]
dnaE (C248_1744): DNA polymerase III alpha subunit [K02337; EC 2.7.7.7]
polC (C248_1297): DNA polymerase III PolC-type [K03763; EC 2.7.7.7]
dnaX (C248_0529): DNA polymerase III, tau subunit [K02343; EC 2.7.7.7]
holB (C248_0538): putative DNA polymerase III, delta' subunit [K02341; EC 2.7.7.7]
holA (C248_1629): DNA polymerase III subunit delta [K02340; EC 2.7.7.7]
dnaN (C248_0002): DNA polymerase III, beta chain [K02338; EC 2.7.7.7]
dnaC (C248_0016): DnaB-like helicase [K02314; EC 5.6.2.3]
dnaG (C248_1605): DNA primase [K02316; EC 2.7.7.101]
C248_2111: putative single strand DNA-binding protein [K03111]
ssb (C248_0424): putative single-strand DNA-binding protein [K03111]
C248_1473: hypothetical protein [K03469; EC 3.1.26.4]
rnhB (C248_1275): putative ribonuclease HII [K03470; EC 3.1.26.4]
C248_1167: putative ribonuclease [K03471; EC 3.1.26.4]
polA (C248_1732): DNA polymerase I [K02335; EC 2.7.7.7]
lig (C248_1979): DNA ligase [K01972; EC 6.5.1.2]

The pathway described above: DNA replication - Staphylococcus aureus 08BA02176 (LA-MRSA)
KEGG pathway saub03030
Class: Genetic Information Processing > Replication and repair
